One subsystem of EMBL GEMs Clostridium botulinum BKT015925, a genome-scale metabolic model of Clostridium botulinum BKT015925: 4 reactions and 1 gene.
The model file names no subsystems; reactions are grouped by the subsystem or pathway that their identifiers have in BiGG, VMH, KEGG or MetaCyc, so a group may be only a fragment of its pathway.

1. 2 Methylprop 2 enoyl CoA  2 Methylbut 2 enoyl CoA, EC 4.2.1.17
   H2O + Trans-2-Methylbut-2-enoyl-CoA <=> (S)-3-Hydroxy-2-methylbutyryl-CoA  (cytosol)

2. 3 hydroxyacyl CoA dehydrogenase  2 Methylacetoacetyl CoA, EC 1.1.1.35
   NAD+ + (S)-3-Hydroxy-2-methylbutyryl-CoA <=> H+ + NADH + 2-Methyl-3-acetoacetyl-CoA  (cytosol)

3. 2-Methylacetyl-CoA thiolase, EC 2.3.1.9
   CoA + 2-Methyl-3-acetoacetyl-CoA => Acetyl-CoA + Propanoyl-CoA  (cytosol)
   Genes: WP_029169368.1

4. 2-oxoisovalerate dehydrogenase (acylating; 3-methyl-2-oxopentanoate), EC 1.2.1.25
   (S)-3-Methyl-2-oxopentanoate + CoA + NAD+ => CO2 + NADH + 2-Methylbutanoyl-CoA  (cytosol)

Subsystem: Valine, leucine and isoleucine degradation